reduced_model_S3 (LewisLabUCSD/iCHO3K): CITRIC ACID CYCLE
Organism: an organism or community that the file does not name
22 reactions and 28 genes.

1. Aconitase (half-reaction A, Citrate hydro-lyase) (ACONTa), EC 4.2.1.3
   citrate <-> h2o + cis-aconitate  (cytosol)
   Genes: Aco1

2. Aconitase (half-reaction B, Isocitrate hydro-lyase) (ACONTb), EC 4.2.1.3
   isocitrate <-> h2o + cis-aconitate  (cytosol)
   Genes: Aco1

3. aconitase (ACONT), EC 4.2.1.3
   citrate <-> isocitrate  (cytosol)
   Genes: Aco1

4. isocitrate dehydrogenase (NADP) (ICDHyr), EC 1.1.1.42
   NADP+ + isocitrate <-> H+ + NADPH + oxalatosuccinate(3-)  (cytosol)
   Genes: Idh1 or LOC100761102

5. isocitrate dehydrogenase (NADP) (ICDHy)
   NADP+ + isocitrate -> 2-oxoglutarate + co2 + NADPH  (cytosol)
   Genes: Idh1 or LOC100761102

6. fumarase (FUM), EC 4.2.1.2
   fumarate + h2o <-> (s)-malate(2-)  (cytosol)
   Genes: Fh

7. malate dehydrogenase (MDH), EC 1.1.1.299, 1.1.1.37
   NAD+ + (s)-malate(2-) <-> H+ + NADH + oxaloacetate  (cytosol)
   Genes: Mdh1b or Mdh1

8. Isocitrate dehydrogenase (NADP+) (ICDHyp), EC 1.1.1.42
   isocitrate + NADP+ -> 2-oxoglutarate + co2 + NADPH  (peroxisome)
   Genes: Idh1 or LOC100761102

9. malate dehydrogenase, peroxisomal (MDHx)
   (s)-malate(2-) + NAD+ <-> oxaloacetate + H+ + NADH  (peroxisome)
   Genes: Mdh1b or Mdh1

10. Succinate:Ubiquinone Oxidoreductase (r0509)
   succinate + ubiquinone-10 -> ubiquinol-10 + fumarate  (mitochondrion)
   Genes: Sdha and Sdhb and Sdhc and Sdhd

11. fumarase, mitochondrial (FUMm), EC 4.2.1.2
   h2o + fumarate <-> (s)-malate(2-)  (mitochondrion)
   Genes: Fh

12. malate dehydrogenase, mitochondrial (MDHm), EC 1.1.1.299, 1.1.1.37
   NAD+ + (s)-malate(2-) <-> H+ + oxaloacetate + NADH  (mitochondrion)
   Genes: Mdh2

13. citrate synthase (CSm), EC 2.3.3.1, 2.3.3.16, 2.3.3.3
   h2o + acetyl-coa + oxaloacetate -> CoA + H+ + citrate  (mitochondrion)
   Genes: Cs

14. Aconitase (half-reaction A, Citrate hydro-lyase) (ACONTam)
   citrate <-> h2o + cis-aconitate  (mitochondrion)
   Genes: Aco2

15. Aconitase (half-reaction B, Isocitrate hydro-lyase) (ACONTbm)
   isocitrate <-> h2o + cis-aconitate  (mitochondrion)
   Genes: Aco2

16. Aconitate hydratase (ACONTm), EC 4.2.1.3
   citrate <-> isocitrate  (mitochondrion)
   Genes: Aco2

17. Isocitrate dehydrogenase (NAD+) (ICDHxm), EC 1.1.1.286, 1.1.1.41
   NAD+ + isocitrate -> 2-oxoglutarate + NADH + co2  (mitochondrion)
   Genes: (Idh3a and Idh3b and Idh3g) or LOC100772968

18. 2-oxoglutarate dehydrogenase (AKGDm), EC 1.2.1.52, 1.2.4.2, 1.8.1.4
   CoA + 2-oxoglutarate + NAD+ -> NADH + co2 + succinyl-coa  (mitochondrion)
   Genes: (Dld or LOC113833384) and Dlst and (Ogdh or Ogdhl)

19. Succinate--CoA ligase (GDP-forming) (SUCOAS1m), EC 6.2.1.4
   CoA + succinate + gtp c10h12n5o14p3 <-> phosphate + succinyl-coa + gdp c10h12n5o11p2  (mitochondrion)
   Genes: Suclg1 and Suclg2

20. Succinate--CoA ligase (ADP-forming) (SUCOASm), EC 6.2.1.5
   CoA + succinate + atp c10h12n5o13p3 <-> adp c10h12n5o10p2 + phosphate + succinyl-coa  (mitochondrion)
   Genes: Suclg1 and Sucla2

21. Isocitrate dehydrogenase (NADP+) (ICDHyrm)
   NADP+ + isocitrate <-> 2-oxoglutarate + co2 + NADPH  (mitochondrion)
   Genes: Idh2 or LOC100764431

22. L-Alanine:2-oxoglutarate aminotransferase Glutamate metabolism / Alanine and aspartate metabolism EC:2.6.1.2 (r0081)
   l-alanine + 2-oxoglutarate <-> pyruvate + l-glutamate(1-)  (mitochondrion)
   Genes: Gpt2

Genes: Aco1, Aco2, Idh1, LOC100761102, Dld, LOC113833384, Dlst, Ogdh, Ogdhl, Cs, Fh, Idh3a, Idh3b, Idh3g, LOC100772968, Idh2, LOC100764431, Mdh1b, Mdh1, Mdh2, Gpt2, Sdha, Sdhb, Sdhc, Sdhd, Suclg1, Suclg2, Sucla2